# Glycine Biosynthesis (SMP0633653)

Organism: Pseudomonas aeruginosa
Category: Metabolite Pathway / Metabolic
Propagated by homology from SMP0000828

## Summary
Glycine biosynthesis is dependent on L-serine. L-serine is enters the cell through transporters (serine / threonine:H+ symporter TdcC, serine/threonine: Na symporter , serine:H+ symporter SdaC) and then proceeds through reversible reaction with a tetrahydrofolic acid through a serine hydroxymethyltransferase enzyme in order to produce glycine, 5,10-methylene tetrahydrofolate and water. 5,10-methylene tetrahydrofolate is a major source of one-carbon units used in other metabolic pathways.